Aminosugar metabolism in Staphylococcus aureus M0494
Subsystem of AGORA2 Staphylococcus aureus M0494, a genome-scale metabolic model of Staphylococcus aureus M0494, version 2.01. It holds 13 reactions and 16 genes.

1. N-Acetylneuraminate lyase (ACNML), EC 4.1.3.3
   N-acetylneuraminate => N-acetyl-D-mannosamine + Pyruvate  (cytosol)
   Genes: U1C_RS15975

2. N-Acetyl-D-Mannosamine Kinase (AMANK), EC 2.7.1.60
   N-acetyl-D-mannosamine + ATP => N-acetyl-D-mannosamine 6-phosphate(2-) + ADP + proton  (cytosol)
   Genes: U1C_RS15980

3. N-acetylmannosamine 6-phosphate epimerase (AMANAPEr), EC 5.1.3.9
   N-acetyl-D-mannosamine 6-phosphate(2-) <=> N-acetyl-D-glucosamine 6-phosphate(2-)  (cytosol)
   Genes: U1C_RS15990

4. N-Acetylglucosamine-6-Phosphate Deacetylase (AGDC), EC 3.5.1.25
   N-acetyl-D-glucosamine 6-phosphate(2-) + Water => Acetate + D-Glucosamine 6-phosphate  (cytosol)
   Genes: U1C_RS04875

5. Glucosamine-6-Phosphate Deaminase (G6PDA), EC 3.5.99.6
   D-Glucosamine 6-phosphate + Water => D-Fructose 6-phosphate + Ammonium  (cytosol)
   Genes: U1C_RS04230

6. Glutamine-Fructose-6-Phosphate Transaminase (GF6PTA), EC 2.6.1.16
   D-Fructose 6-phosphate + L-glutamine => D-Glucosamine 6-phosphate + L-glutamate  (cytosol)
   Genes: 1157035.3.1578.peg

7. UDP-N-acetyl-D-glucosamine 2-epimerase (Hydrolysis) (UAG2EMA), EC 3.2.1.183, 5.1.3.14, 5.1.3.7
   Water + UDP-N-acetyl-alpha-D-glucosamine(2-) <=> N-acetyl-D-mannosamine + proton + UDP  (cytosol)
   Genes: U1C_RS15245 or U1C_RS11730 or U1C_RS15200

8. UDP-N-Acetylglucosamine Diphosphorylase (UAGDP), EC 2.7.7.23
   N-Acetyl-D-glucosamine 1-phosphate + proton + UTP => Diphosphate + UDP-N-acetyl-alpha-D-glucosamine(2-)  (cytosol)
   Genes: 1157035.3.2556_5_4.peg

9. UDP-N-acetylglucosamine 2-epimerase (UAG2E), EC 5.1.3.14
   UDP-N-acetyl-alpha-D-glucosamine(2-) <=> UDP-N-acetyl-D-mannosamine  (cytosol)
   Genes: U1C_RS11730 or U1C_RS15245 or U1C_RS15200

10. beta-1,4-N-acetylmannosaminyltransferase (UACMAMAT), EC 2.4.1.187
   UDP-N-acetyl-D-mannosamine + Undecaprenyl diphospho N-acetyl-glucosamine <=> N-Acetyl-beta-D-mannosaminyl-1,4-N-acetyl-D- glucosaminyldiphosphoundecaprenol + proton + UDP  (cytosol)
   Genes: U1C_RS04555

11. UDP-N-acetyl-D-mannosamine oxidoreductase (UACMAMO), EC 1.1.1.336
   Water + 2 Nicotinamide adenine dinucleotide + UDP-N-acetyl-D-mannosamine => 3 proton + 2 Nicotinamide adenine dinucleotide - reduced + UDP-N-acetyl-D-mannosaminouronate  (cytosol)
   Genes: U1C_RS15240

12. UDP-N-Acetylglucosamine 4-Epimerase (UAG4E), EC 5.1.3.7
   UDP-N-acetyl-alpha-D-glucosamine(2-) <=> UDP-N-acetyl-D-galactosamine(2-)  (cytosol)
   Genes: U1C_RS15235 or U1C_RS15060

13. UDP-N-acetylglucosamine 1-carboxyvinyltransferase (EC 2.5.1.7) (UAGCVT_r)
   Phosphoenolpyruvate + UDP-N-acetyl-alpha-D-glucosamine(2-) <=> hydrogenphosphate + UDP-N-acetyl-3-O-(1-carboxyvinyl)-D-glucosamine  (cytosol)
   Genes: U1C_RS11795 or U1C_RS11675